A KEGG organism pathway
Organism: Janibacter limosus (Prokaryotes > Bacteria > Actinomycetota > Janibacter)
Projected from a reference pathway through KEGG orthologs, so not all of it need apply to this organism.
Only part of this genome's gene assignments is listed here. (part 2 of 2)

[Further reactions]
Pyruvate <=> Acetyl-CoA. 2 Reduced ferredoxin + Acetyl-CoA + CO2 + 2 H+ <=> 2 Oxidized ferredoxin + Pyruvate + CoA (R01196, EC 1.2.7.11). Catalysed by 2-oxoglutarate/2-oxoacid ferredoxin oxidoreductase subunit alpha: EXU32_12540; 2-oxoglutarate/2-oxoacid ferredoxin oxidoreductase subunit beta: EXU32_12545.
Oxaloacetate <=> Phosphoenolpyruvate. GTP + Oxaloacetate <=> GDP + Phosphoenolpyruvate + CO2 (R00431, EC 4.1.1.32). Catalysed by phosphoenolpyruvate carboxykinase (GTP): EXU32_00995.
Oxaloacetate <=> Phosphoenolpyruvate. ITP + Oxaloacetate <=> IDP + Phosphoenolpyruvate + CO2 (R00726, EC 4.1.1.32). Catalysed by phosphoenolpyruvate carboxykinase (GTP): EXU32_00995.
L-Tyrosine <=> 3-(4-Hydroxyphenyl)pyruvate. L-Tyrosine + 2-Oxoglutarate <=> 3-(4-Hydroxyphenyl)pyruvate + L-Glutamate (R00734, EC 2.6.1.9). Catalysed by histidinol-phosphate aminotransferase: hisC, EXU32_05265.
Isopentenyl diphosphate + Geranyl diphosphate <=> 2-cis,6-trans-Farnesyl diphosphate. Geranyl diphosphate + Isopentenyl diphosphate <=> 2-cis,6-trans-Farnesyl diphosphate + Diphosphate (R08528, EC 2.5.1.68). Catalysed by short-chain Z-isoprenyl diphosphate synthase: EXU32_02275.
Dimethylallyl diphosphate <=> tRNA containing 6-isopentenyladenosine. Dimethylallyl diphosphate + tRNA adenine <=> Diphosphate + tRNA containing 6-isopentenyladenosine (R01122, EC 2.5.1.75). Catalysed by tRNA dimethylallyltransferase: miaA (EXU32_04525).
Dimethylallyl diphosphate <=> 1-Hydroxy-2-methyl-2-butenyl 4-diphosphate. Dimethylallyl diphosphate + 2 Oxidized ferredoxin + H2O <=> 1-Hydroxy-2-methyl-2-butenyl 4-diphosphate + 2 Reduced ferredoxin + 2 H+ (R08210, EC 1.17.7.4). Catalysed by 4-hydroxy-3-methylbut-2-en-1-yl diphosphate reductase: EXU32_11805.
Menaquinone <=> Menaquinol. Menaquinone + H+ + NADH <=> Menaquinol + NAD+ (R02964, EC 1.6.5.2). Catalysed by NAD(P)H dehydrogenase (quinone): EXU32_14810.
Phylloquinol <=> Phylloquinone. Phylloquinone + NADH + H+ <=> Phylloquinol + NAD+ (R03816, EC 1.6.5.2). Catalysed by NAD(P)H dehydrogenase (quinone): EXU32_14810.
L-Valine <=> 3-Methyl-2-oxobutanoic acid. L-Valine + Pyruvate <=> 3-Methyl-2-oxobutanoic acid + L-Alanine (R01215, EC 2.6.1.66). Catalysed by alanine-synthesizing transaminase: EXU32_01055.
L-Valine <=> 3-Methyl-2-oxobutanoic acid. L-Valine + H2O + NAD+ <=> 3-Methyl-2-oxobutanoic acid + Ammonia + NADH + H+ (R01434, EC 1.4.1.9). Catalysed by leucine dehydrogenase: EXU32_11865.
L-Isoleucine <=> (S)-3-Methyl-2-oxopentanoic acid. L-Isoleucine + NAD+ + H2O <=> (S)-3-Methyl-2-oxopentanoic acid + Ammonia + NADH + H+ (R02196, EC 1.4.1.9). Catalysed by leucine dehydrogenase: EXU32_11865.
2-Oxoglutarate <=> Succinyl-CoA. 2 Reduced ferredoxin + Succinyl-CoA + CO2 + 2 H+ <=> 2 Oxidized ferredoxin + 2-Oxoglutarate + CoA (R01197, EC 1.2.7.11, 1.2.7.3). Catalysed by 2-oxoglutarate/2-oxoacid ferredoxin oxidoreductase subunit alpha: EXU32_12540; 2-oxoglutarate/2-oxoacid ferredoxin oxidoreductase subunit beta: EXU32_12545.
2-Oxoglutarate <=> Succinyl-CoA. 2-Oxoglutarate + CoA + NAD+ <=> Succinyl-CoA + CO2 + NADH + H+ (R08549, EC 1.2.1.105). Catalysed by dihydrolipoyl dehydrogenase: lpdA; multifunctional 2-oxoglutarate metabolism enzyme: EXU32_10720.
L-Glutamate <=> 2-Oxoglutarate. 2 L-Glutamate + NADP+ <=> L-Glutamine + 2-Oxoglutarate + NADPH + H+ (R00114, EC 1.4.1.13). Catalysed by glutamate synthase (NADPH) large chain: gltB (EXU32_05805); glutamate synthase (NADPH) small chain: EXU32_05810.
L-Glutamate <=> L-Glutamyl 5-phosphate. ATP + L-Glutamate <=> ADP + L-Glutamyl 5-phosphate (R00239, EC 2.7.2.11). Catalysed by glutamate 5-kinase: EXU32_09220.
L-Glutamate <=> N-Acetyl-L-glutamate. Acetyl-CoA + L-Glutamate <=> CoA + N-Acetyl-L-glutamate (R00259, EC 2.3.1.1). Catalysed by amino-acid N-acetyltransferase: EXU32_01755; glutamate N-acetyltransferase / amino-acid N-acetyltransferase: argJ (EXU32_05340); N-acetylglutamate synthase: EXU32_11465.
N-Acetyl-L-glutamate <=> N-Acetyl-L-glutamate 5-phosphate. ATP + N-Acetyl-L-glutamate <=> ADP + N-Acetyl-L-glutamate 5-phosphate (R02649, EC 2.7.2.8). Catalysed by acetylglutamate kinase: argB (EXU32_05345).
L-Glutamate + L-Aspartate 4-semialdehyde <=> 2-Oxoglutarate + L-2,4-Diaminobutanoate (R06977, EC 2.6.1.76). Catalysed by diaminobutyrate-2-oxoglutarate transaminase: ectB (EXU32_06825).
Links L-2,4-Diaminobutanoate and 1,3-Diaminopropane. L-2,4-Diaminobutanoate <=> 1,3-Diaminopropane + CO2 (R07650, EC 4.1.1.86). Catalysed by L-2,4-diaminobutyrate decarboxylase: EXU32_14775.
Uroporphyrinogen I <=> Coproporphyrinogen I. Uroporphyrinogen I <=> Coproporphyrinogen I + 4 CO2 (R04972, EC 4.1.1.37). Catalysed by uroporphyrinogen decarboxylase: hemE.
Coproporphyrinogen III <=> Coproporphyrin III. Coproporphyrinogen III + 3 Oxygen <=> Coproporphyrin III + 3 Hydrogen peroxide (R04178, EC 1.3.3.15). Catalysed by protoporphyrinogen/coproporphyrinogen III oxidase: hemG.
Protoporphyrin <=> Magnesium protoporphyrin. ATP + Protoporphyrin + Magnesium cation + H2O <=> ADP + Orthophosphate + Magnesium protoporphyrin + 2 H+ (R03877, EC 6.6.1.1). Catalysed by magnesium chelatase subunit D: EXU32_09445; magnesium chelatase subunit I: EXU32_06750.
Heme <=> Heme O. Heme + H2O + trans,trans-Farnesyl diphosphate <=> Heme O + Diphosphate (R07411, EC 2.5.1.141). Catalysed by heme o synthase: EXU32_06110.
Heme O <=> Heme A. Heme O + H2O + 2 Acceptor <=> Heme A + 2 Reduced acceptor (R07412, EC 1.17.99.9). Catalysed by heme a synthase: EXU32_06115.
3-Phospho-D-glycerate <=> 3-Phospho-D-glyceroyl phosphate. ATP + 3-Phospho-D-glycerate <=> ADP + 3-Phospho-D-glyceroyl phosphate (R01512, EC 2.7.2.3). Catalysed by phosphoglycerate kinase: EXU32_06060.
3-Phospho-D-glycerate <=> 3-Phosphonooxypyruvate. 3-Phospho-D-glycerate + NAD+ <=> 3-Phosphonooxypyruvate + NADH + H+ (R01513, EC 1.1.1.95). Catalysed by D-3-phosphoglycerate dehydrogenase / 2-oxoglutarate reductase: EXU32_02415.
L-Serine <=> Pyruvate. L-Serine <=> Pyruvate + Ammonia (R00220, EC 4.3.1.17, 4.3.1.19). Catalysed by L-serine dehydratase: EXU32_08990; threonine dehydratase: ilvA (EXU32_00560), EXU32_16650.
L-Serine <=> O-Phospho-L-serine. O-Phospho-L-serine + H2O <=> L-Serine + Orthophosphate (R00582, EC 3.1.3.3). Catalysed by phosphoserine phosphatase: serB (EXU32_06230).
O-Phospho-L-serine <=> 3-Phosphonooxypyruvate. O-Phospho-L-serine + 2-Oxoglutarate <=> 3-Phosphonooxypyruvate + L-Glutamate (R04173, EC 2.6.1.52). Catalysed by phosphoserine aminotransferase: EXU32_13030.
L-Serine <=> L-Cysteine. L-Serine + Hydrogen sulfide <=> L-Cysteine + H2O (R00891, EC 4.2.1.22). Catalysed by cystathionine beta-synthase: EXU32_02205.
L-Serine <=> L-Cystathionine. L-Serine + L-Homocysteine <=> L-Cystathionine + H2O (R01290, EC 4.2.1.22). Catalysed by cystathionine beta-synthase: EXU32_02205.
L-Cystathionine <=> L-Homocysteine. L-Cystathionine + H2O <=> L-Homocysteine + Ammonia + Pyruvate (R01286, EC 4.4.1.13). Catalysed by cysteine-S-conjugate beta-lyase: EXU32_06835.
L-Homocysteine <=> L-Methionine. 5-Methyltetrahydrofolate + L-Homocysteine <=> Tetrahydrofolate + L-Methionine (R00946, EC 2.1.1.13). Catalysed by 5-methyltetrahydrofolate--homocysteine methyltransferase: metH (EXU32_07285).
2-(2'-Methylthio)ethylmalic acid <=> 3-(2'-Methylthio)ethylmalic acid (R08620, EC 4.2.1.170). Catalysed by 3-isopropylmalate/(R)-2-methylmalate dehydratase large subunit: leuC.
2-Oxo-5-methylthiopentanoic acid <=> Homomethionine. 2-Oxo-5-methylthiopentanoic acid + L-Amino acid <=> Homomethionine + 2-Oxo acid (R08622, EC 2.6.1.-). Catalysed by branched-chain amino acid aminotransferase: EXU32_07495, EXU32_10105.
D-Glycerate <=> 2-Phospho-D-glycerate. D-Glycerate + ATP <=> 2-Phospho-D-glycerate + ADP (R08572, EC 2.7.1.165). Catalysed by glycerate 2-kinase: EXU32_08025.
2-Phospho-D-glycerate <=> Phosphoenolpyruvate. 2-Phospho-D-glycerate <=> Phosphoenolpyruvate + H2O (R00658, EC 4.2.1.11). Catalysed by enolase 1/2/3: EXU32_02165.
2-Phospho-D-glycerate <=> 3-Phospho-D-glycerate (R01518, EC 5.4.2.11). Catalysed by 2,3-bisphosphoglycerate-dependent phosphoglycerate mutase: EXU32_13810; 2,3-bisphosphoglycerate-dependent phosphoglycerate mutase: EXU32_09375.
Ammonia <=> L-Glutamine. L-Glutamine + H2O <=> L-Glutamate + Ammonia (R00256, EC 3.5.1.2, 6.3.5.5). Catalysed by glutaminase: EXU32_16505; carbamoyl-phosphate synthase large subunit: carB; carbamoyl-phosphate synthase small subunit: carA; phosphoribosylformylglycinamidine synthase subunit PurQ / glutaminase: purQ (EXU32_14145).
L-Proline <=> (S)-1-Pyrroline-5-carboxylate. L-Proline + NAD+ <=> (S)-1-Pyrroline-5-carboxylate + NADH + H+ (R01248, EC 1.5.1.2). Catalysed by pyrroline-5-carboxylate reductase: proC (EXU32_01825).
L-Proline <=> (S)-1-Pyrroline-5-carboxylate. L-Proline + NADP+ <=> (S)-1-Pyrroline-5-carboxylate + NADPH + H+ (R01251, EC 1.5.1.2). Catalysed by pyrroline-5-carboxylate reductase: proC.
L-Proline <=> (S)-1-Pyrroline-5-carboxylate. L-Proline + Quinone <=> (S)-1-Pyrroline-5-carboxylate + Hydroquinone (R01253, EC 1.5.5.2). Catalysed by proline dehydrogenase: EXU32_01820; RHH-type transcriptional regulator, proline utilization regulon repressor / proline dehydrogenase / delta 1-pyrroline-5-carboxylate dehydrogenase: EXU32_10085.
ATP + Glycerol <=> ADP + sn-Glycerol 3-phosphate (R00847, EC 2.7.1.30). Catalysed by glycerol kinase: glpK (EXU32_04570).
Links sn-Glycerol 3-phosphate and Glycerol. sn-Glycerol 3-phosphate + H2O <=> Glycerol + Orthophosphate (R00841, EC 3.1.3.21). Catalysed by glycerol-1-phosphatase: EXU32_05410.
Links D-Glyceraldehyde and D-Glycerate. D-Glyceraldehyde + NAD+ + H2O <=> D-Glycerate + NADH + H+ (R01752, EC 1.2.1.3). Catalysed by aldehyde dehydrogenase (NAD+): EXU32_13280.
Links Triacylglycerol and 1,2-Diacyl-sn-glycerol. Triacylglycerol + H2O <=> 1,2-Diacyl-sn-glycerol + Fatty acid (R02250, EC 3.1.1.3). Catalysed by triacylglycerol lipase: EXU32_02590.
Phosphatidate <=> CDP-diacylglycerol. CTP + Phosphatidate <=> Diphosphate + CDP-diacylglycerol (R01799, EC 2.7.7.41). Catalysed by phosphatidate cytidylyltransferase: EXU32_09685.
Phosphatidate <=> 1-Acyl-sn-glycerol 3-phosphate. Phosphatidate + CoA <=> 1-Acyl-sn-glycerol 3-phosphate + Acyl-CoA (R02241, EC 2.3.1.51). Catalysed by 1-acyl-sn-glycerol-3-phosphate acyltransferase: EXU32_01510, EXU32_02500, EXU32_07875.
1,2-Diacyl-sn-glycerol <=> Phosphatidate. ATP + 1,2-Diacyl-sn-glycerol <=> ADP + Phosphatidate (R02240, EC 2.7.1.107). Catalysed by diacylglycerol kinase (ATP): EXU32_01815, EXU32_07185, EXU32_14315, EXU32_14935.
Links Triacylglycerol and 1,2-Diacyl-sn-glycerol. Triacylglycerol + CoA <=> 1,2-Diacyl-sn-glycerol + Acyl-CoA (R02251, EC 2.3.1.20). Catalysed by wax synthase / diacylglycerol O-acyltransferase: EXU32_03320.
ADP <=> ATP. ATP + NDP <=> ADP + Nucleoside triphosphate (R00331, EC 2.7.4.6). Catalysed by nucleoside-diphosphate kinase: EXU32_04230.
L-Glutamate 5-semialdehyde <=> L-Glutamyl 5-phosphate. L-Glutamate 5-semialdehyde + Orthophosphate + NADP+ <=> L-Glutamyl 5-phosphate + NADPH + H+ (R03313, EC 1.2.1.41). Catalysed by glutamate-5-semialdehyde dehydrogenase: EXU32_09210.
N-Acetyl-L-glutamate 5-semialdehyde <=> N-Acetyl-L-glutamate 5-phosphate. N-Acetyl-L-glutamate 5-semialdehyde + Orthophosphate + NADP+ <=> N-Acetyl-L-glutamate 5-phosphate + NADPH + H+ (R03443, EC 1.2.1.38). Catalysed by N-acetyl-gamma-glutamyl-phosphate reductase: EXU32_05335.
sn-Glycerol 3-phosphate <=> Glycerone phosphate. sn-Glycerol 3-phosphate + NAD+ <=> Glycerone phosphate + NADH + H+ (R00842, EC 1.1.1.94). Catalysed by glycerol-3-phosphate dehydrogenase (NAD(P)+): EXU32_10000.
sn-Glycerol 3-phosphate <=> Glycerone phosphate. sn-Glycerol 3-phosphate + NADP+ <=> Glycerone phosphate + NADPH + H+ (R00844, EC 1.1.1.94). Catalysed by glycerol-3-phosphate dehydrogenase (NAD(P)+): EXU32_10000.
sn-Glycerol 3-phosphate <=> Glycerone phosphate. sn-Glycerol 3-phosphate + FAD <=> Glycerone phosphate + FADH2 (R00848, EC 1.1.5.3). Catalysed by glycerol-3-phosphate dehydrogenase: EXU32_04575.
D-Ribulose 5-phosphate <=> D-Xylulose 5-phosphate (R01529, EC 5.1.3.1). Catalysed by ribulose-phosphate 3-epimerase: rpe (EXU32_05705).
2-Polyprenyl-6-methoxy-1,4-benzoquinone <=> 2-Polyprenyl-3-methyl-6-methoxy-1,4-benzoquinone. 2-Polyprenyl-6-methoxy-1,4-benzoquinone + S-Adenosyl-L-methionine <=> 2-Polyprenyl-3-methyl-6-methoxy-1,4-benzoquinone + S-Adenosyl-L-homocysteine (R08774). Catalysed by demethylmenaquinone methyltransferase / 2-methoxy-6-polyprenyl-1,4-benzoquinol methylase: EXU32_12655.
D-Fructose 1,6-bisphosphate <=> Glycerone phosphate + D-Glyceraldehyde 3-phosphate (R01068, EC 4.1.2.13). Catalysed by fructose-bisphosphate aldolase, class II: fbaA (EXU32_14260).
D-Glyceraldehyde 3-phosphate <=> Glycerone phosphate (R01015, EC 5.3.1.1). Catalysed by triosephosphate isomerase (TIM): EXU32_06065.
D-Glyceraldehyde 3-phosphate <=> 3-Phospho-D-glyceroyl phosphate. D-Glyceraldehyde 3-phosphate + Orthophosphate + NAD+ <=> 3-Phospho-D-glyceroyl phosphate + NADH + H+ (R01061, EC 1.2.1.12). Catalysed by glyceraldehyde 3-phosphate dehydrogenase (phosphorylating): EXU32_00085, gap (EXU32_06055).
D-Glyceraldehyde 3-phosphate + D-Fructose 6-phosphate <=> D-Erythrose 4-phosphate + D-Xylulose 5-phosphate. D-Fructose 6-phosphate + D-Glyceraldehyde 3-phosphate <=> D-Erythrose 4-phosphate + D-Xylulose 5-phosphate (R01067, EC 2.2.1.1). Catalysed by transketolase: EXU32_06105.
D-Glyceraldehyde 3-phosphate + Sedoheptulose 7-phosphate <=> D-Xylulose 5-phosphate + D-Ribose 5-phosphate. Sedoheptulose 7-phosphate + D-Glyceraldehyde 3-phosphate <=> D-Ribose 5-phosphate + D-Xylulose 5-phosphate (R01641, EC 2.2.1.1). Catalysed by transketolase: EXU32_06105.
D-Ribose 5-phosphate <=> 5-Phospho-alpha-D-ribose 1-diphosphate. ATP + D-Ribose 5-phosphate <=> AMP + 5-Phospho-alpha-D-ribose 1-diphosphate (R01049, EC 2.7.6.1). Catalysed by ribose-phosphate pyrophosphokinase: EXU32_02100.
D-Ribose 5-phosphate <=> D-Ribulose 5-phosphate (R01056, EC 5.3.1.6). Catalysed by ribose 5-phosphate isomerase B: EXU32_03955.
D-Glyceraldehyde 3-phosphate + Sedoheptulose 7-phosphate <=> D-Erythrose 4-phosphate + D-Fructose 6-phosphate. Sedoheptulose 7-phosphate + D-Glyceraldehyde 3-phosphate <=> D-Erythrose 4-phosphate + D-Fructose 6-phosphate (R08575, EC 2.2.1.2). Catalysed by transaldolase: tal (EXU32_06100).
D-Fructose 6-phosphate <=> D-Fructose 1,6-bisphosphate. D-Fructose 1,6-bisphosphate + H2O <=> D-Fructose 6-phosphate + Orthophosphate (R00762, EC 3.1.3.11). Catalysed by fructose-1,6-bisphosphatase II: glpX (EXU32_11830).
D-Fructose 6-phosphate <=> D-Fructose 1,6-bisphosphate. Diphosphate + D-Fructose 6-phosphate <=> Orthophosphate + D-Fructose 1,6-bisphosphate (R00764, EC 2.7.1.90). Catalysed by diphosphate-dependent phosphofructokinase: EXU32_01200.
2-Oxoadipate <=> Glutaryl-CoA. 2-Oxoadipate + CoA + NAD+ <=> Glutaryl-CoA + CO2 + NADH + H+ (R01933, EC 1.2.1.-). Catalysed by dihydrolipoyl dehydrogenase: lpdA.
Indole <=> L-Tryptophan. L-Serine + Indole <=> L-Tryptophan + H2O (R00674, EC 4.2.1.20). Catalysed by tryptophan synthase alpha chain: EXU32_05790; tryptophan synthase beta chain: trpB.
Agmatine <=> N-Carbamoylputrescine. Agmatine + H2O <=> N-Carbamoylputrescine + Ammonia (R01416, EC 3.5.3.12). Catalysed by agmatine deiminase: EXU32_04455.
Propanoyl-CoA <=> (S)-Methylmalonyl-CoA. ATP + Propanoyl-CoA + HCO3- <=> ADP + Orthophosphate + (S)-Methylmalonyl-CoA (R01859, EC 6.4.1.3). Catalysed by propionyl-CoA carboxylase beta subunit: EXU32_02970; acetyl-CoA/propionyl-CoA/long-chain acyl-CoA carboxylase, biotin carboxylase, biotin carboxyl carrier protein: EXU32_02915; acetyl-CoA/propionyl-CoA carboxylase carboxyl transferase subunit: EXU32_05055; propionyl-CoA/long-chain acyl-CoA carboxylase carboxyl transferase subunit: EXU32_03035.
Prephenate <=> 3-(4-Hydroxyphenyl)pyruvate. Prephenate + NAD+ <=> 3-(4-Hydroxyphenyl)pyruvate + CO2 + NADH + H+ (R01728, EC 1.3.1.12). Catalysed by prephenate dehydrogenase: EXU32_06520.
Isocitrate <=> Oxalosuccinate. Isocitrate + NADP+ <=> Oxalosuccinate + NADPH + H+ (R01899, EC 1.1.1.42). Catalysed by isocitrate dehydrogenase: EXU32_02695.
Oxalosuccinate <=> 2-Oxoglutarate. Oxalosuccinate <=> 2-Oxoglutarate + CO2 (R00268, EC 1.1.1.42). Catalysed by isocitrate dehydrogenase: EXU32_02695.
(S)-Malate <=> Fumarate. (S)-Malate <=> Fumarate + H2O (R01082, EC 4.2.1.2). Catalysed by fumarate hydratase, class II: fumC (EXU32_16905).
D-Glucose 1-phosphate <=> alpha-D-Glucose 6-phosphate (R00959, EC 5.4.2.2). Catalysed by phosphoglucomutase: EXU32_00575.
alpha-D-Glucose 6-phosphate <=> beta-D-Glucose 6-phosphate (R02739, EC 5.3.1.9). Catalysed by glucose-6-phosphate isomerase: EXU32_06095.
beta-D-Glucose 6-phosphate <=> D-Glucono-1,5-lactone 6-phosphate. beta-D-Glucose 6-phosphate + NADP+ <=> D-Glucono-1,5-lactone 6-phosphate + NADPH + H+ (R02736, EC 1.1.1.363, 1.1.1.49). Catalysed by glucose-6-phosphate 1-dehydrogenase: EXU32_06090.
D-Glucono-1,5-lactone 6-phosphate <=> 6-Phospho-D-gluconate. D-Glucono-1,5-lactone 6-phosphate + H2O <=> 6-Phospho-D-gluconate (R02035, EC 3.1.1.31). Catalysed by 6-phosphogluconolactonase: pgl (EXU32_06080).
6-Phospho-D-gluconate <=> D-Ribulose 5-phosphate. 6-Phospho-D-gluconate + NADP+ <=> D-Ribulose 5-phosphate + CO2 + NADPH + H+ (R01528, EC 1.1.1.44). Catalysed by 6-phosphogluconate dehydrogenase: gnd (EXU32_15450).
6-Phospho-D-gluconate <=> D-Ribulose 5-phosphate. 6-Phospho-D-gluconate + NAD+ <=> D-Ribulose 5-phosphate + CO2 + NADH + H+ (R10221, EC 1.1.1.343). Catalysed by 6-phosphogluconate dehydrogenase: gnd.
beta-D-Glucose 6-phosphate <=> D-Glucono-1,5-lactone 6-phosphate. beta-D-Glucose 6-phosphate + NAD+ <=> D-Glucono-1,5-lactone 6-phosphate + NADH + H+ (R10907, EC 1.1.1.363, 1.1.1.388). Catalysed by glucose-6-phosphate 1-dehydrogenase: EXU32_06090; NAD+ dependent glucose-6-phosphate dehydrogenase: EXU32_08155.
alpha-D-Glucose 6-phosphate <=> beta-D-Fructose 6-phosphate (R02740, EC 5.3.1.9). Catalysed by glucose-6-phosphate isomerase: EXU32_06095.
alpha-D-Glucose 6-phosphate <=> D-Fructose 6-phosphate (R13199, EC 5.3.1.9). Catalysed by glucose-6-phosphate isomerase: EXU32_06095.
D-Glucose 1-phosphate <=> D-Glucose 6-phosphate (R08639, EC 5.4.2.2). Catalysed by phosphoglucomutase: EXU32_00575.
D-Glucose 6-phosphate <=> D-Glucose. ATP + D-Glucose <=> ADP + D-Glucose 6-phosphate (R00299, EC 2.7.1.2). Catalysed by glucokinase: EXU32_07890, EXU32_07895.
D-Gluconic acid <=> 6-Phospho-D-gluconate. ATP + D-Gluconic acid <=> ADP + 6-Phospho-D-gluconate (R01737, EC 2.7.1.12). Catalysed by gluconokinase: EXU32_14395.
D-Glucose 6-phosphate <=> D-Fructose 6-phosphate (R00771, EC 5.3.1.9). Catalysed by glucose-6-phosphate isomerase: EXU32_06095.
D-Glucose 6-phosphate <=> 1D-myo-Inositol 3-phosphate (R07324, EC 5.5.1.4). Catalysed by myo-inositol-1-phosphate synthase: EXU32_15640.
1D-myo-Inositol 3-phosphate <=> myo-Inositol. 1D-myo-Inositol 3-phosphate + H2O <=> myo-Inositol + Orthophosphate (R01187, EC 3.1.3.25). Catalysed by myo-inositol-1(or 4)-monophosphatase: EXU32_03905, EXU32_07080, EXU32_07745.
myo-Inositol <=> 2,4,6/3,5-Pentahydroxycyclohexanone. myo-Inositol + NAD+ <=> 2,4,6/3,5-Pentahydroxycyclohexanone + NADH + H+ (R01183, EC 1.1.1.18). Catalysed by myo-inositol 2-dehydrogenase / D-chiro-inositol 1-dehydrogenase: EXU32_15740, EXU32_15785, EXU32_15905.
Starch <=> D-Glucose 1-phosphate. Starch + Orthophosphate <=> Amylose + D-Glucose 1-phosphate (R02111, EC 2.4.1.1). Catalysed by glycogen phosphorylase: EXU32_10395; 4-alpha-glucanotransferase: malQ (EXU32_11570).
L-Homoserine <=> O-Succinyl-L-homoserine. Succinyl-CoA + L-Homoserine <=> CoA + O-Succinyl-L-homoserine (R01777, EC 2.3.1.46). Catalysed by homoserine O-acetyltransferase/O-succinyltransferase: EXU32_08905.
O-Succinyl-L-homoserine <=> Succinate + L-Cystathionine. O-Succinyl-L-homoserine + L-Cysteine <=> L-Cystathionine + Succinate (R03260, EC 2.5.1.48). Catalysed by cystathionine gamma-synthase: EXU32_02210, EXU32_09995.
Succinate <=> Succinyl-CoA. ATP + Succinate + CoA <=> ADP + Orthophosphate + Succinyl-CoA (R00405, EC 6.2.1.5). Catalysed by succinyl-CoA synthetase alpha subunit: sucD (EXU32_02600); succinyl-CoA synthetase beta subunit: EXU32_02595.
Succinate <=> Fumarate. Quinone + Succinate <=> Hydroquinone + Fumarate (R02164, EC 1.3.5.1). Catalysed by succinate dehydrogenase flavoprotein subunit: EXU32_01920; succinate dehydrogenase iron-sulfur subunit: EXU32_01925; succinate dehydrogenase cytochrome b subunit: EXU32_01915.
Succinate <=> Succinyl-CoA. Succinyl-CoA + Acetate <=> Acetyl-CoA + Succinate (R10343, EC 2.8.3.18). Catalysed by succinyl-CoA:acetate CoA-transferase: EXU32_08160.
L-Threonine <=> Glycine. L-Threonine <=> Glycine + Acetaldehyde (R00751, EC 4.1.2.48). Catalysed by threonine aldolase: EXU32_09600.
L-Threonine <=> 2-Oxobutanoate. L-Threonine <=> 2-Oxobutanoate + Ammonia (R00996, EC 4.3.1.19). Catalysed by threonine dehydratase: ilvA, EXU32_16650.
beta-Citronellol <=> (R)-(+)-Citronellal. beta-Citronellol + NAD+ <=> (R)-(+)-Citronellal + NADH + H+ (R10125, EC 1.1.1.-). Catalysed by citronellol/citronellal dehydrogenase: EXU32_08715.
Penicillin <=> 6-Aminopenicillanate. Penicillin + H2O <=> Carboxylate + 6-Aminopenicillanate (R02170, EC 3.5.1.11). Catalysed by penicillin G amidase: EXU32_12895.
Fe-coproporphyrin III <=> Coproporphyrin III. Fe-coproporphyrin III + 2 H+ <=> Coproporphyrin III + Fe2+ (R11329, EC 4.99.1.9). Catalysed by protoporphyrin/coproporphyrin ferrochelatase: EXU32_07750.
Aminofructose 6-phosphate <=> Iminoerythrose 4-phosphate. Aminofructose 6-phosphate + D-Ribose 5-phosphate <=> Iminoerythrose 4-phosphate + Sedoheptulose 7-phosphate (R06590, EC 2.2.1.1). Catalysed by transketolase: EXU32_06105.
AMP <=> ADP. ATP + AMP <=> 2 ADP (R00127, EC 2.7.4.3). Catalysed by adenylate kinase: EXU32_11970.
IMP <=> 1-(5'-Phosphoribosyl)-5-formamido-4-imidazolecarboxamide. IMP + H2O <=> 1-(5'-Phosphoribosyl)-5-formamido-4-imidazolecarboxamide (R01127, EC 3.5.4.10). Catalysed by phosphoribosylaminoimidazolecarboxamide formyltransferase / IMP cyclohydrolase: purH (EXU32_02650).
IMP <=> Xanthosine 5'-phosphate. IMP + NAD+ + H2O <=> Xanthosine 5'-phosphate + NADH + H+ (R01130, EC 1.1.1.205). Catalysed by IMP dehydrogenase: guaB (EXU32_02435), EXU32_02465.
Xanthosine 5'-phosphate <=> Xanthine. Xanthosine 5'-phosphate + Diphosphate <=> Xanthine + 5-Phospho-alpha-D-ribose 1-diphosphate (R02142, EC 2.4.2.8). Catalysed by hypoxanthine phosphoribosyltransferase: hpt (EXU32_01550).
Xanthosine 5'-phosphate <=> Xanthosine. Xanthosine 5'-phosphate + H2O <=> Xanthosine + Orthophosphate (R02719, EC 3.1.3.5). Catalysed by 5'-nucleotidase: EXU32_14125.
Xanthosine <=> Xanthine. Xanthosine + Orthophosphate <=> Xanthine + alpha-D-Ribose 1-phosphate (R02297, EC 2.4.2.1). Catalysed by purine-nucleoside phosphorylase: EXU32_02895.
Sulfate <=> Adenylyl sulfate. ATP + Sulfate <=> Diphosphate + Adenylyl sulfate (R00529, EC 2.7.7.4). Catalysed by sulfate adenylyltransferase subunit 1: EXU32_10855; sulfate adenylyltransferase subunit 2: cysD (EXU32_10850).
Ethanol <=> Acetaldehyde. Ethanol + NADP+ <=> Acetaldehyde + NADPH + H+ (R00746, EC 1.1.1.2). Catalysed by alcohol dehydrogenase (NADP+): EXU32_16490.
5-Phosphoribosylamine <=> 5-Phospho-alpha-D-ribose 1-diphosphate. 5-Phosphoribosylamine + Diphosphate + L-Glutamate <=> L-Glutamine + 5-Phospho-alpha-D-ribose 1-diphosphate + H2O (R01072, EC 2.4.2.14). Catalysed by amidophosphoribosyltransferase: EXU32_14105.
L-Leucine <=> 4-Methyl-2-oxopentanoate. L-Leucine + H2O + NAD+ <=> 4-Methyl-2-oxopentanoate + Ammonia + NADH + H+ (R01088, EC 1.4.1.9). Catalysed by leucine dehydrogenase: EXU32_11865.
L-Leucine <=> 4-Methyl-2-oxopentanoate. L-Leucine + 2-Oxoglutarate <=> 4-Methyl-2-oxopentanoate + L-Glutamate (R01090, EC 2.6.1.42). Catalysed by branched-chain amino acid aminotransferase: EXU32_07495, EXU32_10105.
Butanoyl-CoA <=> Crotonoyl-CoA. Butanoyl-CoA + FAD <=> FADH2 + Crotonoyl-CoA (R01175, EC 1.3.3.6, 1.3.8.7). Catalysed by acyl-CoA oxidase: EXU32_07415; acyl-CoA dehydrogenase: EXU32_01005, EXU32_07410, EXU32_08735, EXU32_12335, EXU32_12395, EXU32_13125, EXU32_13175, EXU32_13215, EXU32_15815.
alpha-D-Glucose <=> beta-D-Glucose (R01602, EC 5.1.3.3). Catalysed by aldose 1-epimerase: EXU32_13420.
beta-D-Glucose <=> beta-D-Glucose 6-phosphate. ATP + beta-D-Glucose <=> ADP + beta-D-Glucose 6-phosphate (R01600, EC 2.7.1.2). Catalysed by glucokinase: EXU32_07890, EXU32_07895.
beta-D-Glucose <=> beta-D-Glucose 6-phosphate. Polyphosphate + beta-D-Glucose <=> Polyphosphate + beta-D-Glucose 6-phosphate (R02187, EC 2.7.1.63). Catalysed by polyphosphate glucokinase: EXU32_05220.
Apo-[acyl-carrier protein] <=> Acyl-carrier protein. CoA + Apo-[acyl-carrier protein] <=> Adenosine 3',5'-bisphosphate + Acyl-carrier protein (R01625, EC 2.7.8.7). Catalysed by holo-[acyl-carrier protein] synthase: EXU32_02305.
alpha-D-Glucose <=> alpha-D-Glucose 6-phosphate. ATP + alpha-D-Glucose <=> ADP + alpha-D-Glucose 6-phosphate (R01786, EC 2.7.1.2). Catalysed by glucokinase: EXU32_07890, EXU32_07895.
(S)-3-Hydroxybutanoyl-CoA <=> Acetoacetyl-CoA. (S)-3-Hydroxybutanoyl-CoA + NAD+ <=> Acetoacetyl-CoA + NADH + H+ (R01975, EC 1.1.1.35). Catalysed by 3-hydroxyacyl-CoA dehydrogenase / enoyl-CoA hydratase / 3-hydroxybutyryl-CoA epimerase: EXU32_15115, EXU32_15845.
alpha-D-Glucose <=> alpha-D-Glucose 6-phosphate. Polyphosphate + alpha-D-Glucose <=> Polyphosphate + alpha-D-Glucose 6-phosphate (R02189, EC 2.7.1.63). Catalysed by polyphosphate glucokinase: EXU32_05220.
N-Acetylornithine <=> N-Acetyl-L-glutamate 5-semialdehyde. N-Acetylornithine + 2-Oxoglutarate <=> N-Acetyl-L-glutamate 5-semialdehyde + L-Glutamate (R02283, EC 2.6.1.11). Catalysed by acetylornithine/N-succinyldiaminopimelate aminotransferase: EXU32_05350.
Long-chain alcohol <=> Wax ester. Long-chain acyl-CoA + Long-chain alcohol <=> CoA + Wax ester (R13459, EC 2.3.1.75). Catalysed by wax synthase / diacylglycerol O-acyltransferase: EXU32_03320.
(S)-3-Hydroxybutanoyl-CoA <=> Crotonoyl-CoA. (S)-3-Hydroxybutanoyl-CoA <=> Crotonoyl-CoA + H2O (R03026, EC 4.2.1.17). Catalysed by enoyl-CoA hydratase: EXU32_01205, EXU32_10380; 3-hydroxyacyl-CoA dehydrogenase / enoyl-CoA hydratase / 3-hydroxybutyryl-CoA epimerase: EXU32_15115, EXU32_15845.
(S)-2-Methylbutanoyl-CoA <=> 2-Methylbut-2-enoyl-CoA. (S)-2-Methylbutanoyl-CoA + Acceptor <=> 2-Methylbut-2-enoyl-CoA + Reduced acceptor (R03172, EC 1.3.8.5, 1.3.8.7). Catalysed by acyl-CoA dehydrogenase: EXU32_01005, EXU32_07410, EXU32_08735, EXU32_12335, EXU32_12395, EXU32_13125, EXU32_13175, EXU32_13215, EXU32_15815; short-chain 2-methylacyl-CoA dehydrogenase: EXU32_02965.
Links (S)-2-Methylbutanoyl-CoA and CoA. (S)-2-Methylbutanoyl-CoA + Enzyme N6-(dihydrolipoyl)lysine <=> CoA + [Dihydrolipoyllysine-residue (2-methylpropanoyl)transferase] S-(2-methylbutanoyl)dihydrolipoyllysine (R03174, EC 2.3.1.168). Catalysed by 2-oxoisovalerate dehydrogenase E2 component (dihydrolipoyl transacylase): EXU32_00800.
5-Phosphoribosylamine <=> 5'-Phosphoribosylglycinamide. ATP + 5-Phosphoribosylamine + Glycine <=> ADP + Orthophosphate + 5'-Phosphoribosylglycinamide (R04144, EC 6.3.4.13). Catalysed by phosphoribosylamine---glycine ligase: purD (EXU32_14215).
5'-Phosphoribosylglycinamide <=> 5'-Phosphoribosyl-N-formylglycinamide. 10-Formyltetrahydrofolate + 5'-Phosphoribosylglycinamide <=> Tetrahydrofolate + 5'-Phosphoribosyl-N-formylglycinamide (R04325, EC 2.1.2.2). Catalysed by phosphoribosylglycinamide formyltransferase 1: EXU32_02645.
5'-Phosphoribosyl-N-formylglycinamide <=> 2-(Formamido)-N1-(5'-phosphoribosyl)acetamidine. ATP + 5'-Phosphoribosyl-N-formylglycinamide + L-Glutamine + H2O <=> ADP + Orthophosphate + 2-(Formamido)-N1-(5'-phosphoribosyl)acetamidine + L-Glutamate (R04463, EC 6.3.5.3). Catalysed by phosphoribosylformylglycinamidine synthase subunit PurS: purS (EXU32_14150); phosphoribosylformylglycinamidine synthase subunit PurQ / glutaminase: purQ; phosphoribosylformylglycinamidine synthase subunit PurL: purL (EXU32_14140).
2-(Formamido)-N1-(5'-phosphoribosyl)acetamidine <=> Aminoimidazole ribotide. ATP + 2-(Formamido)-N1-(5'-phosphoribosyl)acetamidine <=> ADP + Orthophosphate + Aminoimidazole ribotide (R04208, EC 6.3.3.1). Catalysed by phosphoribosylformylglycinamidine cyclo-ligase: EXU32_14100.
Aminoimidazole ribotide <=> 5-Carboxyamino-1-(5-phospho-D-ribosyl)imidazole. ATP + Aminoimidazole ribotide + HCO3- <=> ADP + Orthophosphate + 5-Carboxyamino-1-(5-phospho-D-ribosyl)imidazole (R07404, EC 6.3.4.18). Catalysed by 5-(carboxyamino)imidazole ribonucleotide synthase: EXU32_03065.
5-Carboxyamino-1-(5-phospho-D-ribosyl)imidazole <=> 1-(5-Phospho-D-ribosyl)-5-amino-4-imidazolecarboxylate (R07405, EC 5.4.99.18). Catalysed by 5-(carboxyamino)imidazole ribonucleotide mutase: purE (EXU32_03070).
1-(5-Phospho-D-ribosyl)-5-amino-4-imidazolecarboxylate <=> 1-(5'-Phosphoribosyl)-5-amino-4-(N-succinocarboxamide)-imidazole. ATP + 1-(5-Phospho-D-ribosyl)-5-amino-4-imidazolecarboxylate + L-Aspartate <=> ADP + Orthophosphate + 1-(5'-Phosphoribosyl)-5-amino-4-(N-succinocarboxamide)-imidazole (R04591, EC 6.3.2.6). Catalysed by phosphoribosylaminoimidazole-succinocarboxamide synthase: EXU32_14195.
1-(5'-Phosphoribosyl)-5-amino-4-(N-succinocarboxamide)-imidazole <=> 1-(5'-Phosphoribosyl)-5-amino-4-imidazolecarboxamide. 1-(5'-Phosphoribosyl)-5-amino-4-(N-succinocarboxamide)-imidazole <=> Fumarate + 1-(5'-Phosphoribosyl)-5-amino-4-imidazolecarboxamide (R04559, EC 4.3.2.2). Catalysed by adenylosuccinate lyase: EXU32_00650.
1-(5'-Phosphoribosyl)-5-amino-4-imidazolecarboxamide <=> 1-(5'-Phosphoribosyl)-5-formamido-4-imidazolecarboxamide. 10-Formyltetrahydrofolate + 1-(5'-Phosphoribosyl)-5-amino-4-imidazolecarboxamide <=> Tetrahydrofolate + 1-(5'-Phosphoribosyl)-5-formamido-4-imidazolecarboxamide (R04560, EC 2.1.2.3). Catalysed by phosphoribosylaminoimidazolecarboxamide formyltransferase / IMP cyclohydrolase: purH.
(2S,3S)-3-Hydroxy-2-methylbutanoyl-CoA <=> 2-Methylacetoacetyl-CoA. (2S,3S)-3-Hydroxy-2-methylbutanoyl-CoA + NAD+ <=> 2-Methylacetoacetyl-CoA + NADH + H+ (R04203, EC 1.1.1.35). Catalysed by 3-hydroxyacyl-CoA dehydrogenase / enoyl-CoA hydratase / 3-hydroxybutyryl-CoA epimerase: EXU32_15115, EXU32_15845.
(2S,3S)-3-Hydroxy-2-methylbutanoyl-CoA <=> 2-Methylbut-2-enoyl-CoA. (2S,3S)-3-Hydroxy-2-methylbutanoyl-CoA <=> 2-Methylbut-2-enoyl-CoA + H2O (R04204, EC 4.2.1.17). Catalysed by enoyl-CoA hydratase: EXU32_01205, EXU32_10380; 3-hydroxyacyl-CoA dehydrogenase / enoyl-CoA hydratase / 3-hydroxybutyryl-CoA epimerase: EXU32_15115, EXU32_15845.
2-Octaprenyl-6-methoxy-1,4-benzoquinone <=> 2-Octaprenyl-3-methyl-6-methoxy-1,4-benzoquinone. 2-Octaprenyl-6-methoxy-1,4-benzoquinone + S-Adenosyl-L-methionine <=> 2-Octaprenyl-3-methyl-6-methoxy-1,4-benzoquinone + S-Adenosyl-L-homocysteine (R04990). Catalysed by demethylmenaquinone methyltransferase / 2-methoxy-6-polyprenyl-1,4-benzoquinol methylase: EXU32_12655.
Butanoyl-CoA <=> Crotonoyl-CoA. Butanoyl-CoA + NADP+ <=> Crotonoyl-CoA + NADPH + H+ (R09738, EC 1.3.1.86). Catalysed by crotonyl-CoA reductase: ccrA (EXU32_10460).
Very-long-chain acyl-CoA <=> Very-long-chain alpha-carboxyacyl-CoA. ATP + Very-long-chain acyl-CoA + HCO3- <=> ADP + Orthophosphate + Very-long-chain alpha-carboxyacyl-CoA (R13256, EC 6.4.1.-). Catalysed by acetyl-CoA/propionyl-CoA/long-chain acyl-CoA carboxylase, biotin carboxylase, biotin carboxyl carrier protein: EXU32_02915; propionyl-CoA/long-chain acyl-CoA carboxylase carboxyl transferase subunit: EXU32_03035.
Links Very-long-chain acyl-[acyl-carrier protein] and Very-long-chain trans-2-enoyl-[acyl-carrier protein]. Very-long-chain acyl-[acyl-carrier protein] + NAD+ <=> Very-long-chain trans-2-enoyl-[acyl-carrier protein] + NADH + H+ (R13265, EC 1.3.1.118). Catalysed by meromycolic acid enoyl-[acyl-carrier protein] reductase: fabI.
UDP-glucose <=> D-Glucose 1-phosphate. UTP + D-Glucose 1-phosphate <=> Diphosphate + UDP-glucose (R00289, EC 2.7.7.9). Catalysed by UTP--glucose-1-phosphate uridylyltransferase: EXU32_12885.
UDP-glucose <=> Amylose. UDP-glucose + Amylose <=> UDP + Amylose (R00292, EC 2.4.1.11). Catalysed by glycogen synthase: EXU32_02780.
D-Fructose <=> D-Fructose 6-phosphate. ATP + D-Fructose <=> ADP + D-Fructose 6-phosphate (R00760, EC 2.7.1.4). Catalysed by fructokinase: EXU32_11835.
Sucrose <=> D-Fructose. Sucrose + H2O <=> D-Fructose + D-Glucose (R00801, EC 3.2.1.20). Catalysed by alpha-glucosidase: EXU32_03925.
UDP-glucose <=> alpha,alpha'-Trehalose 6-phosphate. UDP-glucose + alpha-D-Glucose 6-phosphate <=> UDP + alpha,alpha'-Trehalose 6-phosphate (R02737, EC 2.4.1.15). Catalysed by trehalose 6-phosphate synthase: EXU32_13715.
alpha,alpha'-Trehalose 6-phosphate <=> alpha,alpha-Trehalose. alpha,alpha'-Trehalose 6-phosphate + H2O <=> alpha,alpha-Trehalose + Orthophosphate (R02778, EC 3.1.3.12). Catalysed by trehalose 6-phosphate phosphatase: otsB (EXU32_13720).
(S)-3-Methyl-2-oxopentanoic acid + Enzyme N6-(lipoyl)lysine <=> [Dihydrolipoyllysine-residue (2-methylpropanoyl)transferase] S-(2-methylbutanoyl)dihydrolipoyllysine + CO2 (R04225, EC 1.2.4.4). Catalysed by 2-oxoisovalerate dehydrogenase E1 component subunit alpha: pdhA (EXU32_00790); 2-oxoisovalerate dehydrogenase E1 component subunit beta: EXU32_00795.
Enzyme N6-(dihydrolipoyl)lysine + NAD+ <=> Enzyme N6-(lipoyl)lysine + NADH + H+ (R07618, EC 1.8.1.4). Catalysed by dihydrolipoyl dehydrogenase: lpdA.
Long-chain acyl-[acyl-carrier protein] + NAD+ <=> Long-chain trans-2-enoyl-[acyl-carrier protein] + NADH + H+ (R13261, EC 1.3.1.118). Catalysed by meromycolic acid enoyl-[acyl-carrier protein] reductase: fabI.

[Other genes on the map]
EXU32_00015: pyruvate, phosphate dikinase [K01006; EC 2.7.9.1]

The pathway described above: Biosynthesis of secondary metabolites - Janibacter limosus
KEGG pathway jli01110

[Modules complete in this genome]
Valine/isoleucine biosynthesis, pyruvate => valine / 2-oxobutanoate => isoleucine (M00019)
Cysteine biosynthesis, serine => cysteine (M00021)
Pantothenate biosynthesis, valine/L-aspartate => pantothenate (M00119)
Threonine biosynthesis, aspartate => homoserine => threonine (M00018)
Leucine biosynthesis, 2-oxoisovalerate => 2-oxoisocaproate (M00432)
dTDP-L-Rha biosynthesis, Glc-1P => dTDP-L-Rha (M00793)
